One subsystem of Lactobacillus paracasei strain IIA (Tjmoutinho/Lactobacillus), a genome-scale metabolic model of Lacticaseibacillus paracasei: 3 reactions and 5 genes.
The model file names no subsystems; reactions are grouped by the subsystem or pathway that their identifiers have in BiGG, VMH, KEGG or MetaCyc, so a group may be only a fragment of its pathway.

- NAD + Glycerol <=> NADH + H+ + Glycerone in the cytosol. glycerol:NAD+ 2-oxidoreductase (EC 1.1.1.6), encoded by 1597__SBML_DOToSBML_DOT__peg_._1956 or 1597__SBML_DOToSBML_DOT__peg_._1956.
- ATP + Glycerol <=> ADP + H+ + Glycerol-3-phosphate in the cytosol. ATP:glycerol 3-phosphotransferase (EC 2.7.1.30), encoded by 1597__SBML_DOToSBML_DOT__peg_._1205 or 1597__SBML_DOToSBML_DOT__peg_._2247.
- NAD + Glycerol <=> NADH + H+ + D-Glyceraldehyde in the cytosol. Glycerol:NAD+ oxidoreductase (EC 1.1.1.-, 1.1.1.1, 1.1.1.21), encoded by 1597__SBML_DOToSBML_DOT__peg_._1091 or 1597__SBML_DOToSBML_DOT__peg_._2684.

Genes: 1597__SBML_DOToSBML_DOT__peg_._1956, 1597__SBML_DOToSBML_DOT__peg_._1205, 1597__SBML_DOToSBML_DOT__peg_._2247, 1597__SBML_DOToSBML_DOT__peg_._1091, 1597__SBML_DOToSBML_DOT__peg_._2684

Subsystem: Glycerolipid metabolism